One subsystem of AGORA2 Salmonella enterica subsp enterica serovar Enteritidis str 543463 40 18, a genome-scale metabolic model of Salmonella enterica subsp enterica serovar Enteritidis str 543463 40 18, version 2.01: 3 reactions and 1 gene.

1. a-galactosidase (melibiose), EC 3.2.1.22
   H2O + Melibiose -> D-Galactose + D-glucose  (cytosol)
   Genes: SEEE4018_RS30150
   MetaNetX MNXR93706

2. a-galactosidase (stachyose), EC 3.2.1.22
   H2O + Stachyose <-> D-Galactose + Raffinose  (cytosol)
   Genes: SEEE4018_RS30150
   MetaNetX MNXR35877

3. Raffinose galactohydrolase, EC 3.2.1.22
   H2O + Raffinose -> D-Galactose + Sucrose  (cytosol)
   Genes: SEEE4018_RS30150
   MetaNetX MNXR32322

Subsystem: Plant polysaccharide degradation